One subsystem of AGORA2 Acinetobacter baumannii AB 2008 23 01 01 7, a genome-scale metabolic model of Acinetobacter baumannii AB 2008 23 01 01 7, version 2.01: 5 reactions and 4 genes.

- L-Arabinonate ⇌ 2-Dehydro-3-deoxy-L-pentonate + H2O in the cytosol. L-Arabinonate hydro-lyase (EC 4.2.1.25), encoded by B757_RS0106690.
- D-Galactarate → 5-Dehydro-4-deoxy-D-glucarate + H2O in the cytosol. galactarate dehydratase (EC 4.2.1.42), encoded by B757_RS0114390.
- 5-Dehydro-4-deoxy-D-glucarate + H+ → 2,5-Dioxopentanoate + CO2 + H2O in the cytosol. 5-Dehydro-4-deoxy-D-glucarate hydro-lyase (decarboxylating), irreversible, encoded by B757_RS0114375.
- D-glucarate(2-) → 5-Dehydro-4-deoxy-D-glucarate + H2O in the cytosol. glucarate dehydratase (EC 4.2.1.40), encoded by B757_RS0114380.
- D-glucarate(2-) → 2-Dehydro-3-deoxy-D-glucarate + H2O in the cytosol. D-glucarate hydro-lyase (EC 4.2.1.40), encoded by B757_RS0114380.

Subsystem: Ascorbate and aldarate metabolism